One subsystem of Staphylococcus aureus subsp. aureus N315_GCF_000009645.1.seed (wupeng1998/PEAR), a genome-scale metabolic model of Staphylococcus aureus subsp. aureus N315: 3 reactions and 4 genes.
The model file names no subsystems; reactions are grouped by the subsystem or pathway that their identifiers have in BiGG, VMH, KEGG or MetaCyc, so a group may be only a fragment of its pathway.

reaction | equation | compartment | EC | gene rule | PMID
L-aspartate 1-carboxy-lyase (beta-alanine-forming) | L-Aspartate + H+ -> CO2 + beta-Alanine | cytosol | 4.1.1.11, 4.1.1.15 | WP_000621532.1 | -
3-aminopropanal:NAD+ oxidoreductase | NADH + 2 H+ + beta-Alanine <-> H2O + NAD + 3-Aminopropanal | cytosol | 1.2.1.-, 1.2.1.19, 1.2.1.3 | WP_001206093.1 or WP_001021210.1 | -
(R)-Pantoate:beta-alanine ligase (AMP-forming) | ATP + beta-Alanine + Pantoate -> PPi + AMP + 2 H+ + PAN | cytosol | 6.3.2.1 | WP_000163737.1 | -

Genes: WP_000621532.1, WP_001206093.1, WP_001021210.1, WP_000163737.1

Subsystem: beta-Alanine metabolism